Path2Models BMID000000141676: Propanoate metabolism
Organism: Pasteurella multocida (strain Pm70)
10 reactions and 12 genes.
The model assigns no subsystems; reactions are grouped by the KEGG pathway of their KEGG reaction, so a group may be only a fragment of its pathway. Arrows are two-way because the pipeline did not curate directions.

1. glycerone-phosphate phosphate-lyase (methylglyoxal-forming) (MNXR3520_i), EC 4.2.3.3
   methylglyoxal + phosphate <=> glycerone phosphate  (intracellular)
   Genes: PM0394

2. Acetyl-CoA:carbon-dioxide ligase (ADP-forming) (MNXR358_i), EC 6.4.1.2
   H(+) + malonyl-CoA(5-) + ADP + phosphate <=> acetyl-CoA(4-) + ATP + bicarbonate  (intracellular)
   Genes: PM0292 or PM0636 or PM1091 or PM1092

3. (2S,3R)-3-Hydroxybutane-1,2,3-tricarboxylate hydro-lyase (MNXR3548_i), EC 4.2.1.99
   (2S,3R)-3-hydroxybutane-1,2,3-tricarboxylate <=> (Z)-but-2-ene-1,2,3-tricarboxylate + H2O  (intracellular)
   Genes: PM0204

4. ATP:propanoate adenylyltransferase (MNXR5887_i), EC 2.8.3.1, 6.2.1.1, 6.2.1.17
   H(+) + ATP + propionate <=> diphosphate(3-) + propanoyl-AMP(1-)  (intracellular)
   Genes: PM0692

5. Propionyladenylate:CoA propionyltransferase (MNXR5630_i), EC 6.2.1.1, 6.2.1.17
   H(+) + AMP + propionyl-CoA(4-) <=> CoA + propanoyl-AMP(1-)  (intracellular)
   Genes: PM0692

6. ATP:propanoate phosphotransferase (MNXR4375_i), EC 2.7.2.1, 2.7.2.15
   ATP + propionate <=> propanoyl phosphate + ADP  (intracellular)
   Genes: PM0704

7. propanoyl-CoA:phosphate propanoyltransferase (MNXR4501_i), EC 2.3.1.8, 2.3.1.n10
   CoA + propanoyl phosphate <=> propionyl-CoA(4-) + phosphate  (intracellular)
   Genes: PM0705

8. propanoyl-CoA:formate C-propanoyltransferase (MNXR3938_i), EC 2.3.1.54
   formate + propionyl-CoA(4-) <=> CoA + 2-oxobutanoate  (intracellular)
   Genes: PM0075

9. Succinate:CoA ligase (ADP-forming) (MNXR4958_i), EC 6.2.1.4, 6.2.1.5
   ADP + phosphate + succinyl-CoA(5-) <=> CoA + succinate(2-) + ATP  (intracellular)
   Genes: PM0280 or PM0281

10. Succinate:CoA ligase (GDP-forming) (MNXR55927_i), EC 6.2.1.4
   H(+) + CoA + succinate(2-) + GTP <=> GDP(2-) + phosphate + succinyl-CoA(5-)  (intracellular)
   Genes: PM0280 or PM0281

Genes: PM0280, PM0281, PM0394, PM0292, PM0636, PM1091, PM1092, PM0705, PM0075, PM0204, PM0692, PM0704